acAMD-5 (celawson87/reverseEcology): Valine, leucine and isoleucine biosynthesis
Organism: an organism or community that the file does not name
8 reactions and 6 genes.
The model file names no subsystems; reactions are grouped by the subsystem or pathway that their identifiers have in BiGG, VMH, KEGG or MetaCyc, so a group may be only a fragment of its pathway.

- H2O + Acetyl-CoA + 3-Methyl-2-oxobutanoate -> CoA + H+ + 2-Isopropylmalate in the cytosol. 3-Carboxy-3-hydroxy-4-methylpentanoate 3-methyl-2-oxobutanoate-lyase (EC 2.3.3.13, 4.1.3.12), encoded by acAMD-5_CDS_864.
- 2-Isopropylmalate <-> H2O + 2-Isopropylmaleate in the cytosol. 2-Isopropylmalate hydro-lyase (EC 4.2.1.33), encoded by acAMD-5_CDS_872 or acAMD-5_CDS_871.
- 3-Isopropylmalate <-> H2O + 2-Isopropylmaleate in the cytosol. 3-Isopropylmalate hydro-lyase (EC 4.2.1.33), encoded by acAMD-5_CDS_871 and acAMD-5_CDS_872.
- 2,3-Dihydroxy-3-methylvalerate -> H2O + 3MOP in the cytosol. 2 3 Dihydroxy 3 methylpentanoate hydro lyase (EC 4.2.1.9), encoded by acAMD-5_CDS_857.
- NAD + 3-Isopropylmalate <-> NADH + H+ + 2-isopropyl-3-oxosuccinate in the cytosol. 3-Isopropylmalate:NAD+ oxidoreductase (EC 1.1.1.85), encoded by acAMD-5_CDS_865.
- NADP + 2,3-Dihydroxy-3-methylvalerate <-> NADPH + H+ + (R)-3-Hydroxy-3-methyl-2-oxopentanoate in the cytosol. 2 3 Dihydroxy 3 methylpentanoate NADP oxidoreductase (EC 1.1.1.86), encoded by acAMD-5_CDS_860.
- 2-Aceto-2-hydroxybutanoate <-> (R)-3-Hydroxy-3-methyl-2-oxopentanoate in the cytosol. (S)-2-Aceto-2-hydroxybutanoate:NADP+ oxidoreductase (isomerizing) (EC 1.1.1.86, 5.4.99.3), encoded by acAMD-5_CDS_860.
- NADP + 2,3-Dihydroxy-isovalerate <-> NADPH + H+ + 2-Oxo-3-hydroxyisovalerate in the cytosol. 2 3 Dihydroxy 3 methylbutanoate NADP oxidoreductase (EC 1.1.1.86), encoded by acAMD-5_CDS_860.

Genes: acAMD-5_CDS_864, acAMD-5_CDS_857, acAMD-5_CDS_865, acAMD-5_CDS_860, acAMD-5_CDS_872, acAMD-5_CDS_871